# Cardiolipin Biosynthesis CL(12:0/14:0/18:1(9Z)/28:0) (SMP0005503, PW006301)

Organism: Saccharomyces cerevisiae
Category: Metabolite Pathway / Metabolic

## Description
The biosynthesis of cardiolipin (CL) begins in the endoplasmic reticulum. Glycerone phosphate interacts with an NADPH resulting in the release of NADP and glycerol 3-phosphate. Glycerol 3-phosphate reacts with glycerol-3-phosphate O-acyltransferase resulting in the release of 1-acyl-sn-glycerol 3-phosphate (lysophosphatidic acid or LysoPA). The resulting compound reacts with an acyl-CoA via lysophosphatidate acyltransferase, resulting in the release of a phosphatidic acid (PA or 1,2-diacyl-sn-glycerol 3-phosphate). Phosphatidic acid is transported to the mitochondrial outer membrane. Once in, it gets transported into the mitochondrial inner membrane. The phosphatidic acid reacts with cytidine triphosphate through a phosphatidate cytidyltransferase resulting in the release of a CDP-diacylglycerol (CDP-DG). The resulting compound reacts with a glycerol 3-phosphate through a CDP-diacylglycerol-glycerol-3-phosphate 3-phosphatidyltransferase resulting in the release of cytidine monophosphate and phosphatidylglycerophosphate (PGP). PGP reacts with phosphatidylglycerophosphatase GEP4 resulting in the release of phosphatidylglycerol (PG). PG reacts with a CDP-DG through a cardiolipin synthase resulting in the release of CL and cytidine monophosphate. Cardiolipin remodelling begins with the removal of an acyl chain to form 1-monolysocardiolipin (1-MLCL) via the lipase Cld1p. This is followed by the enzyme Taz1p transferring an acyl chain from a phospholipid (e.g. phosphatidylcholine) to reform cardiolipin.

## Reactions and transport
1. Hydrogen Ion + Glycerone phosphate + NADPH => NADP + Glycerol 3-phosphate
2. (2E)-Hexadecenoyl-CoA + Glycerol 3-phosphate => Coenzyme A + 1-palmitoylglycerol 3-phosphate; catalyst: Glycerol-3-phosphate O-acyltransferase (GPT2, SCT1)
3. Palmityl-CoA + 1-palmitoylglycerol 3-phosphate => Coenzyme A + PA(12:0/14:0); catalyst: oleoyl-CoA: lysophosphatidate acyltransferase (LOA1, ALE1, TGL4, SLC1, TGL5)
4. Transport: PA(12:0/14:0) [Mitochondrial Outer Membrane] => PA(12:0/14:0) [Inner Membrane]; transporter: Ups1/Mdm35p heterodimer (UPS1, MDM35)
5. Transport: PA(12:0/14:0) [Endoplasmic Reticulum] => PA(12:0/14:0) [Mitochondrial Outer Membrane]; transporter: ERMES COMPLEX (MMM1, MDM12, MDM10, MDM34)
6. Cytidine triphosphate + Hydrogen Ion + PA(12:0/14:0) => CDP-DG(12:0/14:0) + Pyrophosphate; catalyst: Phosphatidate cytidylyltransferase (CDS1, TAM41); EC 2.7.7.41
7. CDP-DG(12:0/14:0) + Glycerol 3-phosphate => Cytidine monophosphate + PGP(16:0/16:0) + Hydrogen Ion; catalyst: CDP-diacylglycerol--glycerol-3-phosphate 3-phosphatidyltransferase (PGS1); EC 2.7.8.5
8. Water + PGP(16:0/16:0) => PG(16:0/16:0) + Phosphate; catalyst: Phosphatidylglycerophosphatase GEP4, mitochondrial (GEP4); EC 3.1.3.27
9. PG(16:0/16:0) + CDP-DG(18:1(9Z)/28:0) => Cytidine monophosphate + CL(12:0/14:0/18:1(9Z)/28:0) + Hydrogen Ion; catalyst: Cardiolipin synthase (CMP-forming) (CRD1); EC 2.7.8.41
10. CL(12:0/14:0/18:1(9Z)/28:0) => CL(12:0/14:0/18:1(9Z)/28:0) (the change is not specified)
11. CL(12:0/14:0/18:1(9Z)/28:0) => 1-MLCL(0:0/12:0/14:0/18:1(9Z)); catalyst: lipase Cldp1 (CENPK1137D_3078)
12. 1-MLCL(0:0/12:0/14:0/18:1(9Z)) => 2-MLCL(12:0/14:0/18:1(9Z)/0:0)
13. 2-MLCL(12:0/14:0/18:1(9Z)/0:0) => 2-MLCL(12:0/14:0/18:1(9Z)/0:0) (the change is not specified)
14. 2-MLCL(12:0/14:0/18:1(9Z)/0:0) => CL(12:0/14:0/18:1(9Z)/28:0); catalyst: transacylase Taz1p (CENPK1137D_1833)

## Proteins
Glycerol-3-phosphate O-acyltransferase 2 (GPT2, P36148); Glycerol-3-phosphate O-acyltransferase 1 (SCT1, P32784); acyl-CoA:lyso-phospholipid acyltransferase (ALE1, Q08548); Probable 1-acyl-sn-glycerol-3-phosphate acyltransferase (SLC1, P33333); Lipase 4 (TGL4, P36165); Lysophosphatidic acid:oleoyl-CoA acyltransferase 1 (LOA1, Q06508); Lipase 5 (TGL5, Q12043); CDP-diacylglycerol--glycerol-3-phosphate 3-phosphatidyltransferase (PGS1, P25578); Phosphatidate cytidylyltransferase, mitochondrial (TAM41, P53230); Phosphatidylglycerophosphatase GEP4, mitochondrial (GEP4, P38812); Protein UPS1, mitochondrial (UPS1, Q05776); Mitochondrial distribution and morphology protein 34 (MDM34, P53083); Phosphatidate cytidylyltransferase (CDS1, P38221); Mitochondrial distribution and morphology protein 35 (MDM35, O60200); Maintenance of mitochondrial morphology protein 1 (MMM1, P41800); Mitochondrial distribution and morphology protein 10 (MDM10, P18409); Mitochondrial distribution and morphology protein 12 (MDM12, Q92328); Cardiolipin synthase (CMP-forming) (CRD1, Q07560); lipase Cldp1 (CENPK1137D_3078, N1P9W4); transacylase Taz1p (CENPK1137D_1833, N1NWI7)

## Metabolites
(2E)-Hexadecenoyl-CoA; 1-MLCL(0:0/12:0/14:0/18:1(9Z)); 1-palmitoylglycerol 3-phosphate; 2-MLCL(12:0/14:0/18:1(9Z)/0:0); CDP-DG(12:0/14:0); CDP-DG(18:1(9Z)/28:0); CL(12:0/14:0/18:1(9Z)/28:0); Coenzyme A; Cytidine monophosphate; Cytidine triphosphate; Glycerol 3-phosphate; Glycerone phosphate; Hydrogen Ion; NADP; NADPH; PA(12:0/14:0); PG(16:0/16:0); PGP(16:0/16:0); Palmityl-CoA; Phosphate; Pyrophosphate; Water

## References
PMID 8196651, PMID 7961476, PMID 15210723, PMID 7476212, PMID 8789261, PMID 9169874, PMID 11544256, PMID 8196765, PMID 24374639, PMID 7608137, PMID 1332308, PMID 8972579, PMID 8203164